filtered-Reactions.tbl (DriesClose/Validation-PaRMMoSaHN): valproate beta-oxidation
Organism: an organism or community that the file does not name
24 reactions and 7 genes.

1. Succinyl-CoA:acetyl-CoA C-acyltransferase (rxn00598_c0), EC 2.3.1.9, 2.3.1.16
   CoA + 3-Oxoadipyl-CoA -> Acetyl-CoA + Succinyl-CoA  (cytosol)
   Genes: HFBJIN_02335 or HFBJIN_18645

2. acetyl-CoA:propanoyl-CoA 2-C-acetyltransferase (rxn00676_c0), EC 2.3.1.9, 2.3.1.16
   Acetyl-CoA + Propionyl-CoA <-> CoA + 2-Methylacetoacetyl-CoA  (cytosol)
   Genes: HFBJIN_02335 or HFBJIN_18645

3. butanoyl-CoA:acetyl-CoA C-butanoyltransferase (rxn00874_c0), EC 2.3.1.9, 2.3.1.16
   Acetyl-CoA + Butyryl-CoA <-> CoA + 3-Oxohexanoyl-CoA  (cytosol)
   Genes: HFBJIN_02335 or HFBJIN_18645

4. Octanoyl-CoA:acetyl-CoA C-acyltransferase (rxn02680_c0), EC 2.3.1.9, 2.3.1.16
   Acetyl-CoA + Octanoyl-CoA <-> CoA + 3-Oxodecanoyl-CoA  (cytosol)
   Genes: HFBJIN_02335 or HFBJIN_18645

5. myristoyl-CoA:acetylCoA C-myristoyltransferase (rxn02804_c0), EC 2.3.1.9, 2.3.1.16
   Acetyl-CoA + Myristoyl-CoA <-> CoA + 3-Oxopalmitoyl-CoA  (cytosol)
   Genes: HFBJIN_02335 or HFBJIN_18645

6. Decanoyl-CoA:acetyl-CoA C-acyltransferase (rxn03243_c0), EC 2.3.1.9, 2.3.1.16
   Acetyl-CoA + Decanoyl-CoA <-> CoA + 3-Oxododecanoyl-CoA  (cytosol)
   Genes: HFBJIN_02335 or HFBJIN_18645

7. Hexanoyl-CoA:acetyl-CoA C-acyltransferase (rxn03248_c0), EC 2.3.1.9, 2.3.1.16
   Acetyl-CoA + Hexanoyl-CoA <-> CoA + 3-Oxooctanoyl-CoA  (cytosol)
   Genes: HFBJIN_02335 or HFBJIN_18645

8. rxn03796 (rxn03796_c0), EC 2.3.1.9, 2.3.1.16
   CoA + Benzoyl acetyl-CoA <-> H+ + Acetyl-CoA + Benzoyl-CoA  (cytosol)
   Genes: HFBJIN_02335 or HFBJIN_18645

9. Acyl-CoA:acetyl-CoA C-acyltransferase (rxn05831_c0), EC 2.3.1.9, 2.3.1.16
   Acetyl-CoA + Acyl-CoA <-> CoA + 3-Oxoacyl-CoA  (cytosol)
   Genes: HFBJIN_02335 or HFBJIN_18645

10. Lauroyl-CoA:acetyl-CoA C-acyltransferase (rxn06510_c0), EC 2.3.1.9, 2.3.1.16
   Acetyl-CoA + Lauroyl-CoA <-> CoA + 3-Oxotetradecanoyl-CoA  (cytosol)
   Genes: HFBJIN_02335 or HFBJIN_18645

11. rxn07681 (rxn07681_c0), EC 2.3.1.9, 2.3.1.16
   Acetyl-CoA + OPC6-CoA <-> CoA + 3-Oxo-OPC8-CoA  (cytosol)
   Genes: HFBJIN_02335 or HFBJIN_18645

12. rxn07685 (rxn07685_c0), EC 2.3.1.9, 2.3.1.16
   Acetyl-CoA + OPC4-CoA <-> CoA + 3-Oxo-OPC6-CoA  (cytosol)
   Genes: HFBJIN_02335 or HFBJIN_18645

13. rxn07689 (rxn07689_c0), EC 2.3.1.9, 2.3.1.16
   Acetyl-CoA + (+)-7-Isojasmonic acid CoA <-> CoA + 3-Oxo-OPC4-CoA  (cytosol)
   Genes: HFBJIN_02335 or HFBJIN_18645

14. rxn07727 (rxn07727_c0), EC 2.3.1.9, 2.3.1.16
   Acetyl-CoA + (4Z,7Z,10Z,13Z,16Z,19Z)-Docosahexaenoyl-CoA <-> CoA + (6Z,9Z,12Z,15Z,18Z,21Z)-3-Oxotetracosahexa-6,9,12,15,18,21-enoyl-CoA  (cytosol)
   Genes: HFBJIN_02335 or HFBJIN_18645

15. rxn07743 (rxn07743_c0), EC 2.3.1.9, 2.3.1.16
   Acetyl-CoA + (4Z,7Z,10Z,13Z,16Z)-Docosapentaenoyl-CoA <-> CoA + (6Z,9Z,12Z,15Z,18Z)-3-Oxotetracosapenta-6,9,12,15,18-enoyl-CoA  (cytosol)
   Genes: HFBJIN_02335 or HFBJIN_18645

16. 7-methyl-3-oxo-6-octenoyl-CoA:acetyl-CoA C-acyltransferase (rxn07880_c0), EC 2.3.1.9, 2.3.1.16
   CoA + 7-Methyl-3-oxo-6-octenoyl-CoA <-> Acetyl-CoA + 5-Methylhex-4-enoyl-CoA  (cytosol)
   Genes: HFBJIN_02335 or HFBJIN_18645

17. 3-methylcrotonyl-CoA:acetyl-CoA C-acyltransferase (rxn07884_c0), EC 2.3.1.9, 2.3.1.16
   CoA + 5-Methyl-3-oxo-4-hexenoyl-CoA <-> H+ + Acetyl-CoA + Dimethylacryloyl-CoA  (cytosol)
   Genes: HFBJIN_02335 or HFBJIN_18645

18. Butanoyl-CoA:oxygen 2-oxidoreductase (rxn00872_c0), EC 1.3.8.1
   Crotonyl-CoA + FADH2 -> H+ + FAD + Butyryl-CoA  (cytosol)
   Genes: HFBJIN_01725 or HFBJIN_10560 or HFBJIN_14920 or HFBJIN_23090 or HFBJIN_26130

19. 2-Methylpropanoyl-CoA:oxygen 2,3-oxidoreductase (rxn01923_c0), EC 1.3.8.1
   O2 + 2 Isobutyryl-CoA -> 2 H2O + 2 Methacrylyl-CoA  (cytosol)
   Genes: HFBJIN_01725 or HFBJIN_10560 or HFBJIN_14920 or HFBJIN_23090 or HFBJIN_26130

20. Hexanoyl-CoA:(acceptor) 2,3-oxidoreductase (rxn03251_c0), EC 1.3.8.1
   H+ + FAD + Hexanoyl-CoA <-> FADH2 + (2E)-Hexenoyl-CoA  (cytosol)
   Genes: HFBJIN_01725 or HFBJIN_10560 or HFBJIN_14920 or HFBJIN_23090 or HFBJIN_26130

21. acetyl-CoA C-acyltransferase, putative / 3-ketoacyl-CoA thiolase, putative (rxn03288_c0), EC 2.3.1.9, 2.3.1.16
   CoA + 3alpha,7alpha-Dihydroxy-5beta-24-oxocholestanoyl-CoA -> Propionyl-CoA + Chenodeoxyglycocholoyl-CoA  (cytosol)
   Genes: HFBJIN_02335 or HFBJIN_18645

22. 3-ketoacyl-CoA thiolase (rxn08767_c0), EC 2.3.1.9, 2.3.1.16
   CoA + 3-Oxostearoyl-CoA -> H+ + Acetyl-CoA + Palmitoyl-CoA  (cytosol)
   Genes: HFBJIN_02335 or HFBJIN_18645

23. 2-methyl-branched-chain-acyl-CoA:NAD+ 2-oxidoreductase (rxn02267_c0), EC 1.3.8.5, 1.3.1.52
   H+ + NADH + Tiglyl-CoA -> NAD + 2-Methylbutyryl-CoA  (cytosol)
   Genes: HFBJIN_01725 or HFBJIN_10560 or HFBJIN_14920 or HFBJIN_26130

24. (S)-2-methylbutanoyl-CoA:oxygen 2,3-oxidoreductase (rxn02268_c0), EC 1.3.8.1
   O2 + 2 2-Methylbutyryl-CoA -> 2 H2O + 2 Tiglyl-CoA  (cytosol)
   Genes: HFBJIN_01725 or HFBJIN_10560 or HFBJIN_14920 or HFBJIN_23090 or HFBJIN_26130